GCA_010120595.1 (dienerlab/2026_strain_course): 5-aminoimidazole ribonucleotide biosynthesis II
Organism: an organism or community that the file does not name
3 reactions and 3 genes.

1. 5-phosphoribosylamine:diphosphate phospho-alpha-D-ribosyltransferase (glutamate-amidating) (rxn00790_c0), EC 2.4.2.14
   H2O + PRPP + L-Glutamine -> PPi + H+ + L-Glutamate + 5-Phosphoribosylamine  (cytosol)
   Genes: CP038020_1_439

2. 5-Phospho-D-ribosylamine:glycine ligase (ADP-forming) (rxn02895_c0), EC 6.3.4.13
   ATP + Glycine + 5-Phosphoribosylamine -> Phosphate + H+ + ADP + GAR  (cytosol)
   Genes: CP038020_1_447

3. 2-(Formamido)-N1-(5-phosphoribosyl)acetamidine cyclo-ligase (ADP-forming) (rxn02937_c0), EC 6.3.3.1
   ATP + 5'-Phosphoribosylformylglycinamidine -> Phosphate + H+ + ADP + AIR  (cytosol)
   Genes: CP038020_1_440